# Alanine, aspartate and glutamate metabolism - Leifsonia sp. ZF2019
KEGG pathway leiz00250
Organism: Leifsonia sp. ZF2019 (Prokaryotes > Bacteria > Actinomycetota > Leifsonia)
The steps and any description are KEGG's general ones. This genome's genes are matched to them by orthology.
Only part of this genome's gene assignments is listed here.
Class: Metabolism > Amino acid metabolism

Reactions:
L-Glutamate => 4-Aminobutanoate. L-Glutamate <=> 4-Aminobutanoate + CO2 (R00261, EC 4.1.1.15). Catalysed by glutamate decarboxylase: IT072_17260.
L-Glutamate <=> Ammonia + 2-Oxoglutarate. L-Glutamate + NADP+ + H2O <=> 2-Oxoglutarate + Ammonia + NADPH + H+ (R00248, EC 1.4.1.13, 1.4.1.4). Catalysed by glutamate dehydrogenase (NADP+): gdhA (IT072_11115); glutamate synthase (NADPH) large chain: gltB (IT072_11515).
L-Glutamine + 2-Oxoglutarate => L-Glutamate. 2 L-Glutamate + NADP+ <=> L-Glutamine + 2-Oxoglutarate + NADPH + H+ (R00114, EC 1.4.1.13). Catalysed by glutamate synthase (NADPH) large chain: gltB.
L-Glutamate => L-Glutamine. ATP + L-Glutamate + Ammonia <=> ADP + Orthophosphate + L-Glutamine (R00253, EC 6.3.1.2). Catalysed by glutamine synthetase: glnA (IT072_12130), glnA (IT072_12150).
L-Glutamine => Ammonia + L-Glutamate. L-Glutamine + H2O <=> L-Glutamate + Ammonia (R00256, EC 3.5.1.2, 6.3.5.5). Catalysed by glutaminase: glsA (IT072_17755); carbamoyl-phosphate synthase large subunit: carB (IT072_11620); carbamoyl-phosphate synthase small subunit: carA (IT072_11625); phosphoribosylformylglycinamidine synthase subunit PurQ / glutaminase: purQ (IT072_18210).
L-Glutamine => Carbamoyl phosphate. 2 ATP + L-Glutamine + HCO3- + H2O <=> 2 ADP + Orthophosphate + L-Glutamate + Carbamoyl phosphate (R00575, EC 6.3.5.5). Catalysed by carbamoyl-phosphate synthase large subunit: carB; carbamoyl-phosphate synthase small subunit: carA.
Pyruvate => L-Alanine. L-Alanine + NAD+ + H2O <=> Pyruvate + Ammonia + NADH + H+ (R00396, EC 1.4.1.1). Catalysed by alanine dehydrogenase: ald (IT072_10130).
L-Aspartate => Oxaloacetate. L-Aspartate + H2O + Oxygen <=> Oxaloacetate + Ammonia + Hydrogen peroxide (R00357, EC 1.4.3.16). Catalysed by L-aspartate oxidase: nadB (IT072_13115).
L-Aspartate <=> L-Asparagine. ATP + L-Aspartate + L-Glutamine + H2O <=> AMP + Diphosphate + L-Asparagine + L-Glutamate (R00578, EC 6.3.5.4). Catalysed by asparagine synthase (glutamine-hydrolysing): asnB (IT072_17385).
N6-(1,2-Dicarboxyethyl)-AMP => Fumarate. N6-(1,2-Dicarboxyethyl)-AMP <=> Fumarate + AMP (R01083, EC 4.3.2.2). Catalysed by adenylosuccinate lyase: purB (IT072_20280).
L-Aspartate => N-(L-Arginino)succinate. ATP + L-Citrulline + L-Aspartate <=> AMP + Diphosphate + N-(L-Arginino)succinate (R01954, EC 6.3.4.5). Catalysed by argininosuccinate synthase: argG (IT072_17815).
N-(L-Arginino)succinate => Fumarate. N-(L-Arginino)succinate <=> Fumarate + L-Arginine (R01086, EC 4.3.2.1). Catalysed by argininosuccinate lyase: argH (IT072_06440).
